One subsystem of Path2Models BMID000000140770, a genome-scale metabolic model of Bartonella grahamii (strain as4aup): 11 reactions and 15 genes.
The model assigns no subsystems; reactions are grouped by the KEGG pathway of their KEGG reaction, so a group may be only a fragment of its pathway. Arrows are two-way because the pipeline did not curate directions.

- H2O + cis-aconitate(3-) <=> isocitrate(3-) in the intracellular. isocitrate hydro-lyase (cis-aconitate-forming) (EC 4.2.1.3), encoded by Bgr_01140.
- H2O + cis-aconitate(3-) <=> citrate in the intracellular. citrate hydro-lyase (cis-aconitate-forming) (EC 4.2.1.3, 4.2.1.4), encoded by Bgr_01140 or MetaCyc_GJI6_114_MONOMER.
- H2O + acetyl-CoA(4-) + oxaloacetate <=> H(+) + CoA + citrate in the intracellular. acetyl-CoA:oxaloacetate C-acetyltransferase (thioester-hydrolysing) (EC 2.3.3.1, 2.3.3.3, 4.1.3.7), encoded by Bgr_07230 or MetaCyc_GJI6_721_MONOMER.
- H(+) + L-glutamine zwitterion + ADP + phosphate <=> NH4(+) + ATP + L-glutamate in the intracellular. L-Glutamate:ammonia ligase (ADP-forming) (EC 6.3.1.2), encoded by Bgr_04190 or Bgr_12420 or MetaCyc_GJI6_419_MONOMER or MetaCyc_GJI6_1240_MONOMER.
- glycine + (6S)-5,6,7,8-tetrahydrofolate + NAD(+) <=> NADH(2-) + CO(2) + NH4(+) + (6R)-5,10-methylenetetrahydrofolate in the intracellular. glycine synthase (EC 1.4.4.2, 1.8.1.4, 2.1.2.10), encoded by Bgr_15650 or Bgr_15660 or MetaCyc_GJI6_1560_MONOMER.
- (6R)-5,10-methylenetetrahydrofolate + H2O + glycine <=> L-serine + (6S)-5,6,7,8-tetrahydrofolate in the intracellular. 5,10-Methylenetetrahydrofolate:glycine hydroxymethyltransferase (EC 2.1.2.1), encoded by Bgr_11490 or Bgr_15660 or MetaCyc_GJI6_1148_MONOMER.
- L-serine + glyoxylate <=> glycine + 3-hydroxypyruvate in the intracellular. L-Serine:glyoxylate aminotransferase (EC 2.6.1.45), encoded by Bgr_11490.
- H2O + 10-formyltetrahydrofolate(2-) <=> H(+) + formate + (6S)-5,6,7,8-tetrahydrofolate in the intracellular. 10-Formyltetrahydrofolate amidohydrolase (EC 3.5.1.10), no gene assigned.
- H(+) + NADH(2-) + oxaloacetate <=> NAD(+) + (S)-malate in the intracellular. (S)-malate:NAD+ oxidoreductase (EC 1.1.1.299, 1.1.1.37, 1.1.1.38), encoded by Bgr_20150.
- pyruvate + glyoxylate <=> 4-hydroxy-2-oxoglutarate(2-) in the intracellular. 4-hydroxy-2-oxoglutarate glyoxylate-lyase (pyruvate-forming) (EC 4.1.1.3, 4.1.2.14, 4.1.3.16), encoded by Bgr_15590.
- 2 H2O + dioxygen <=> 2 hydrogen peroxide in the intracellular. hydrogen-peroxide:hydrogen-peroxide oxidoreductase (EC 1.11.1.21, 1.11.1.6), no gene assigned.

Subsystem: Glyoxylate and dicarboxylate metabolism